AGORA2 Staphylococcus aureus M1463: Vitamin B12 metabolism
Organism: Staphylococcus aureus M1463
11 reactions and 3 genes.

- ATP + Cobinamide + H+ <=> Adenosyl cobinamide + triphosphate(5-) in the cytosol. Cobinamide adenyltransferase (EC 2.5.1.17), no gene assigned. MetaNetX MNXR81868.
- Adenosyl cobinamide + ATP => Adenosyl cobinamide phosphate + ADP + H+ in the cytosol. Adenosyl cobinamide kinase (EC 2.7.1.156), no gene assigned. MetaNetX MNXR81559.
- Adenosyl cobinamide phosphate + GTP + H+ => Adenosine-GDP-cobinamide + Diphosphate in the cytosol. Adenosyl cobinamide phosphate guanyltransferase (EC 2.7.1.156), no gene assigned. MetaNetX MNXR356.
- Adenosine-GDP-cobinamide + N1-(alpha-D-ribosyl)-5,6-dimethylbenzimidazole => Adenosylcobalamin + GMP + H+ in the cytosol. Adenosylcobalamin 5-phosphate synthase (EC 3.1.3.73), no gene assigned. MetaNetX MNXR81563.
- ATP + Cob(I)alamin + H+ <=> Adenosylcobalamin + triphosphate(5-) in the cytosol. cob(I)alamin adenosyltransferase (EC 2.5.1.17), no gene assigned. MetaNetX MNXR81874.
- 2 S-Adenosyl-L-methionine + Coproporphyrinogen III => 2 CO2 + 2 5-Deoxyadenosine + 2 L-methionine + Protoporphyrinogen IX in the cytosol. Oxygen Independent coproporphyrinogen-III oxidase (EC 1.3.99.22), no gene assigned. MetaNetX MNXR1273.
- N1-(5-Phospho-alpha-D-ribosyl)-5,6-dimethylbenzimidazole + H2O => phosphate + N1-(alpha-D-ribosyl)-5,6-dimethylbenzimidazole in the cytosol. alpha-ribazole 5-phosphate phosphatase (EC 3.1.3.-), no gene assigned. MetaNetX MNXR4671.
- S-Adenosyl-L-methionine + Uroporphyrinogen III <=> S-Adenosyl-L-homocysteine + H+ + Precorrin 1 in the cytosol. S adenosyl L methionine uroporphyrinogen III C methyltransferase, encoded by U9A_RS14975. MetaNetX MNXR5475.
- S-Adenosyl-L-methionine + Precorrin 1 <=> S-Adenosyl-L-homocysteine + dihydrosirohydrochlorin in the cytosol. S adenosyl L methionine precorrin 1 C methyltransferase, encoded by U9A_RS14975. MetaNetX MNXR6043.
- dihydrosirohydrochlorin + NAD+ => H+ + NADH + sirohydrochlorin in the cytosol. sirohydrochlorin dehydrogenase (NAD) (EC 1.3.1.76, 2.1.1.107), encoded by 1158496.3.2131_2.peg or 1158496.3.2349_1.peg. MetaNetX MNXR69898.
- Fe2+ + sirohydrochlorin => 3 H+ + Siroheme in the cytosol. sirohydrochlorin ferrochelatase (EC 2.1.1.107, 1.3.1.76, 4.99.1.4), no gene assigned. MetaNetX MNXR69900.